MetaCyc:homocysteine and cysteine interconversion in an organism or community that the file does not name
Subsystem of Model Exported from COBRA Toolbox (emilpaulitz/PCM), a genome-scale metabolic model of an organism or community that the file does not name. It holds 4 reactions.

- Homocysteine + Serine + 0.447201 prot_standard → H2O, water + Cystathionine in the chloroplast. L-serine hydro-lyase (adding homocysteine; L-cystathionine-forming) (EC 4.2.1.22), no gene assigned. Evidence and GPR from Uniprot or BRENDA
- H2O, water + Cystathionine + 0.447201 prot_standard → Homocysteine + Serine in the chloroplast. L-serine hydro-lyase (adding homocysteine; L-cystathionine-forming) (reversible) (EC 4.2.1.22), no gene assigned. Evidence and GPR from Uniprot or BRENDA
- Succinate + Cystathionine + 0.447201 prot_standard → Cysteine + O-Succinyl-L-homoserine in the chloroplast. O-succinyl-L-homoserine succinate-lyase (adding cysteine) (reversible) (EC 2.5.1.48), no gene assigned. Imported from aragem model, gpr from Uniprot
- Cysteine + O-Succinyl-L-homoserine + 0.447201 prot_standard → Succinate + Cystathionine in the chloroplast. O-succinyl-L-homoserine succinate-lyase (adding cysteine) (EC 2.5.1.48), no gene assigned. Imported from aragem model, gpr from Uniprot